A KEGG organism pathway
Organism: Ralstonia pseudosolanacearum FQY_4 (Prokaryotes > Bacteria > Betaproteobacteria > Ralstonia) (part 6 of 9)
The steps and any description are KEGG's general ones. This genome's genes are matched to them by orthology.

Further reactions:
* L-2-Aminoadipate 6-semialdehyde <=> L-2-Aminoadipate (R13037). Catalysed by L-aminoadipate-semialdehyde dehydrogenase: F504_172, F504_5055.
* L-2-Aminoadipate <=> 2-Oxoadipate. L-2-Aminoadipate + 2-Oxoglutarate <=> 2-Oxoadipate + L-Glutamate (R01939, EC 2.6.1.39). Catalysed by 2-aminoadipate transaminase: aspB-4 (F504_245), F504_948.
* Precorrin 2 <=> Precorrin 3A. S-Adenosyl-L-methionine + Precorrin 2 <=> S-Adenosyl-L-homocysteine + Precorrin 3A + H+ (R03948, EC 2.1.1.130). Catalysed by precorrin-2/cobalt-factor-2 C20-methyltransferase: F504_4604.
* Precorrin 4 <=> Precorrin 5. S-Adenosyl-L-methionine + Precorrin 4 <=> S-Adenosyl-L-homocysteine + Precorrin 5 (R05181, EC 2.1.1.133). Catalysed by precorrin-4/cobalt-precorrin-4 C11-methyltransferase: F504_4605.
* Precorrin 8X <=> Hydrogenobyrinate (R05177, EC 5.4.99.61). Catalysed by precorrin-8X/cobalt-precorrin-8 methylmutase: F504_4602.
* Hydrogenobyrinate <=> Hydrogenobyrinate a,c diamide. Hydrogenobyrinate + 2 L-Glutamine + 2 ATP + 2 H2O <=> Hydrogenobyrinate a,c diamide + 2 Orthophosphate + 2 L-Glutamate + 2 ADP (R05224, EC 6.3.5.9). Catalysed by cobyrinic acid a,c-diamide synthase: F504_4610.
* Hydrogenobyrinate a,c diamide <=> Cob(II)yrinate a,c diamide. Hydrogenobyrinate a,c diamide + Cobalt ion + ATP + H2O <=> Cob(II)yrinate a,c diamide + Orthophosphate + ADP + H+ (R05227, EC 6.6.1.2). Catalysed by cobaltochelatase CobN: F504_4599.
* 2-Phosphoglycolate <=> Glycolate. 2-Phosphoglycolate + H2O <=> Glycolate + Orthophosphate (R01334, EC 3.1.3.18). Catalysed by phosphoglycolate phosphatase: F504_1010, F504_2808, F504_3882, F504_592.
* Glycolate + Oxygen <=> Glyoxylate + Hydrogen peroxide (R00475, EC 1.1.3.15). Catalysed by glycolate dehydrogenase FAD-linked subunit: F504_2568; glycolate dehydrogenase FAD-binding subunit: F504_2569; glycolate dehydrogenase iron-sulfur subunit: F504_2570.
* Glyoxylate + L-Glutamate <=> 2-Oxoglutarate + Glycine. Glycine + 2-Oxoglutarate <=> Glyoxylate + L-Glutamate (R00372, EC 2.6.1.-). Catalysed by 2-aminoadipate transaminase: aspB-4, F504_948.
* Glyoxylate <=> Glycine. L-Alanine + Glyoxylate <=> Pyruvate + Glycine (R00369, EC 2.6.1.-). Catalysed by 2-aminoadipate transaminase: aspB-4, F504_948.
* Hydroxypyruvate <=> D-Glycerate. D-Glycerate + NADP+ <=> Hydroxypyruvate + NADPH + H+ (R01392, EC 1.1.1.79, 1.1.1.81). Catalysed by glyoxylate/hydroxypyruvate/2-ketogluconate reductase: F504_1001, F504_4257; glyoxylate/hydroxypyruvate reductase: F504_278.
* (S)-3-Acetyloctanal <=> 2-Methyl-3-n-amyl-dihydropyrrole. (S)-3-Acetyloctanal + Amino acid <=> 2-Methyl-3-n-amyl-dihydropyrrole + 2-Oxo acid (R11672, EC 2.6.1.-). Catalysed by 3-acetyloctanal aminotransferase: F504_3641.
* Uridine <=> alpha-D-Ribose 1-phosphate. Uridine + Orthophosphate <=> Uracil + alpha-D-Ribose 1-phosphate (R01876, EC 2.4.2.2). Catalysed by purine/pyrimidine-nucleoside phosphorylase: F504_2499.
* Demethylmenaquinol <=> Menaquinol. Demethylmenaquinol + S-Adenosyl-L-methionine <=> Menaquinol + S-Adenosyl-L-homocysteine (R09736, EC 2.1.1.163). Catalysed by demethylmenaquinone methyltransferase / 2-methoxy-6-polyprenyl-1,4-benzoquinol methylase: F504_484.
* D-Xylulose <=> D-Xylulose 5-phosphate. ATP + D-Xylulose <=> ADP + D-Xylulose 5-phosphate (R01639, EC 2.7.1.17). Catalysed by xylulokinase: F504_2082.
* trans-3-Hydroxycinnamate <=> trans-2,3-Dihydroxycinnamate. trans-3-Hydroxycinnamate + Oxygen + NADH + H+ <=> trans-2,3-Dihydroxycinnamate + H2O + NAD+ (R06787, EC 1.14.13.127). Catalysed by 3-(3-hydroxy-phenyl)propionate hydroxylase: F504_4517.
* p-Tolualdehyde <=> Toluate. p-Tolualdehyde + NADP+ + H2O <=> Toluate + NADPH + H+ (R05289, EC 1.2.1.28). Catalysed by benzaldehyde dehydrogenase (NAD): F504_3669.
* 2-Methylbenzaldehyde <=> o-Toluate. 2-Methylbenzaldehyde + NADP+ + H2O <=> o-Toluate + NADPH + H+ (R05663, EC 1.2.1.28). Catalysed by benzaldehyde dehydrogenase (NAD): F504_3669.
* 3-Methylbenzaldehyde <=> m-Methylbenzoate. 3-Methylbenzaldehyde + NADP+ + H2O <=> m-Methylbenzoate + NADPH + H+ (R05664, EC 1.2.1.28). Catalysed by benzaldehyde dehydrogenase (NAD): F504_3669.
* 3,4-Dihydroxy-L-phenylalanine <=> 4,5-seco-Dopa. 3,4-Dihydroxy-L-phenylalanine + Oxygen <=> 4,5-seco-Dopa (R08836, EC 1.13.11.-). Catalysed by 4,5-DOPA dioxygenase extradiol: F504_16.
* Coproporphyrin III <=> Fe-coproporphyrin III. Fe-coproporphyrin III + 2 H+ <=> Coproporphyrin III + Fe2+ (R11329, EC 4.99.1.9). Catalysed by protoporphyrin/coproporphyrin ferrochelatase: F504_2540.
* D-Mannose 6-phosphate <=> D-Mannose 1-phosphate (R01818, EC 5.4.2.8). Catalysed by phosphomannomutase / phosphoglucomutase: F504_707.
* Isopenicillin N <=> Penicillin N (R04147, EC 5.1.1.17). Catalysed by isopenicillin-N epimerase: F504_4019, F504_4523.
* Oxaloacetate <=> L-Aspartate. L-Aspartate + 2-Oxoglutarate <=> Oxaloacetate + L-Glutamate (R00355, EC 2.6.1.1). Catalysed by aspartate aminotransferase: F504_1067, F504_4259, F504_4728.
* Pyruvate <=> L-Alanine. L-Alanine + 2-Oxoglutarate <=> Pyruvate + L-Glutamate (R00258, EC 2.6.1.2). Catalysed by alanine-synthesizing transaminase: F504_1358.
* N-Acetyl-L-citrulline <=> L-Citrulline. N-Acetyl-L-citrulline + H2O <=> Acetate + L-Citrulline (R09107, EC 3.5.1.16). Catalysed by acetylornithine deacetylase: F504_1695.
* Anthraniloyl-CoA <=> 2-Methylquinolin-4-ol. Anthraniloyl-CoA + 2 Malonyl-CoA <=> 2-Methylquinolin-4-ol + 3 CO2 + 3 CoA (R12049, EC 2.3.1.-). Catalysed by acyl carrier protein: F504_1021, F504_3962, F504_3963, F504_457, F504_5135.
* Indoleglycerol phosphate <=> Indole. Indoleglycerol phosphate <=> Indole + D-Glyceraldehyde 3-phosphate (R02340, EC 4.2.1.20). Catalysed by tryptophan synthase alpha chain: F504_1928; tryptophan synthase beta chain: F504_1930.
* Acetate <=> Acetyl-CoA. ATP + Acetate + CoA <=> AMP + Diphosphate + Acetyl-CoA (R00235, EC 6.2.1.1). Catalysed by acetyl-CoA synthetase: F504_1898, F504_4573, F504_4761.
* L-Gulonate <=> L-Gulono-1,4-lactone. L-Gulono-1,4-lactone + H2O <=> L-Gulonate (R02933, EC 3.1.1.17). Catalysed by gluconolactonase: F504_4395.
* 2-Aminomuconate semialdehyde <=> 2-Aminomuconate. 2-Aminomuconate semialdehyde + NAD+ + H2O <=> 2-Aminomuconate + H+ + NADH (R03889, EC 1.2.1.32). Catalysed by aminomuconate-semialdehyde/2-hydroxymuconate-6-semialdehyde dehydrogenase: F504_4327.
* 5,10-Methylenetetrahydrofolate <=> 5-Methyltetrahydrofolate. 5-Methyltetrahydrofolate + NAD+ <=> 5,10-Methylenetetrahydrofolate + NADH + H+ (R07168, EC 1.5.1.54). Catalysed by methylenetetrahydrofolate reductase (NADH): F504_100.
* L-4-Hydroxyphenylglycine + L-Arginine + L-Serine <=> Nocardicin G. 5 ATP + 3 L-4-Hydroxyphenylglycine + L-Arginine + L-Serine + H2O <=> 5 AMP + 5 Diphosphate + Nocardicin G + L-4-Hydroxyphenylglycyl-L-arginine (R10880). Catalysed by MbtH protein: F504_3609, F504_4584.
* 2-Dehydro-3-deoxy-D-gluconate <=> 2-Dehydro-3-deoxy-6-phospho-D-gluconate. ATP + 2-Dehydro-3-deoxy-D-gluconate <=> ADP + 2-Dehydro-3-deoxy-6-phospho-D-gluconate (R01541, EC 2.7.1.45). Catalysed by 2-dehydro-3-deoxygluconokinase: F504_4680.
* Thiamin monophosphate <=> Thiamine. Thiamin monophosphate + H2O <=> Thiamine + Orthophosphate (R02135, EC 3.1.3.1, 3.1.3.100). Catalysed by alkaline phosphatase: F504_106; ribosome biogenesis GTPase / thiamine phosphate phosphatase: engC (F504_919).
* 2-trans,6-trans-Farnesal <=> Farnesoic acid. 2-trans,6-trans-Farnesal + NAD+ + H2O <=> Farnesoic acid + NADH + H+ (R08146, EC 1.2.1.3). Catalysed by aldehyde dehydrogenase (NAD+): F504_1499, F504_2302.
* 3-Ureidopropionate <=> beta-Alanine. 3-Ureidopropionate + H2O <=> beta-Alanine + CO2 + Ammonia (R00905, EC 3.5.1.6). Catalysed by beta-ureidopropionase / N-carbamoyl-L-amino-acid hydrolase: F504_2625.
* (R)-3-Ureidoisobutyrate <=> (R)-3-Amino-2-methylpropanoate. (R)-3-Ureidoisobutyrate + H2O <=> (R)-3-Amino-2-methylpropanoate + CO2 + Ammonia (R04666, EC 3.5.1.6). Catalysed by beta-ureidopropionase / N-carbamoyl-L-amino-acid hydrolase: F504_2625.
* Naphthalene <=> cis-1,2-Dihydronaphthalene-1,2-diol. Naphthalene + Oxygen + NADH + H+ <=> cis-1,2-Dihydronaphthalene-1,2-diol + NAD+ (R02968, EC 1.14.12.12). Catalysed by naphthalene 1,2-dioxygenase ferredoxin component: F504_1059; naphthalene 1,2-dioxygenase ferredoxin reductase component: F504_1062.
* Maleic acid <=> Fumarate (R01087, EC 5.2.1.1). Catalysed by maleate isomerase: F504_1567.
* L-Threonine <=> 2-Oxobutanoate. L-Threonine <=> 2-Oxobutanoate + Ammonia (R00996, EC 4.3.1.19). Catalysed by threonine dehydratase: F504_473, F504_927.
* S-Adenosyl-L-homocysteine <=> S-Ribosyl-L-homocysteine. S-Adenosyl-L-homocysteine + H2O <=> S-Ribosyl-L-homocysteine + Adenine (R00194, EC 3.2.2.9). Catalysed by adenosylhomocysteine nucleosidase: F504_3425.
* 7,8-Dihydroneopterin 3'-triphosphate <=> 6-Pyruvoyltetrahydropterin. 7,8-Dihydroneopterin 3'-triphosphate <=> 6-Pyruvoyltetrahydropterin + Triphosphate (R04286, EC 4.2.3.12). Catalysed by 6-pyruvoyltetrahydropterin/6-carboxytetrahydropterin synthase: F504_1492.
* Ammonia <=> L-Glutamine. ATP + L-Glutamate + Ammonia <=> ADP + Orthophosphate + L-Glutamine (R00253, EC 6.3.1.2). Catalysed by glutamine synthetase: F504_4331.
* (2R)-O-Phospho-3-sulfolactate <=> (2R)-3-Sulfolactate. (2R)-O-Phospho-3-sulfolactate + H2O <=> (2R)-3-Sulfolactate + Orthophosphate (R05789, EC 3.1.3.71). Catalysed by 2-phosphosulfolactate phosphatase: F504_1302.
* (2R)-3-Sulfolactate <=> 3-Sulfopyruvate. (2R)-3-Sulfolactate + NAD+ <=> 3-Sulfopyruvate + NADH + H+ (R07136, EC 1.1.1.37). Catalysed by malate dehydrogenase: F504_1948.
* L-Arginine <=> L-Ornithine + Urea. L-Arginine + H2O <=> L-Ornithine + Urea (R00551, EC 3.5.3.1). Catalysed by arginase: F504_169.
* L-Aspartate 4-semialdehyde <=> L-2,4-Diaminobutanoate. L-Glutamate + L-Aspartate 4-semialdehyde <=> 2-Oxoglutarate + L-2,4-Diaminobutanoate (R06977, EC 2.6.1.76). Catalysed by diaminobutyrate-2-oxoglutarate transaminase: F504_4889.
* Propanoyl-CoA <=> Propenoyl-CoA. Electron-transferring flavoprotein + Propanoyl-CoA <=> Reduced electron-transferring flavoprotein + Propenoyl-CoA (R04432, EC 1.3.8.1). Catalysed by butyryl-CoA dehydrogenase: F504_292.
* 3-Oxopropanoate <=> Acetyl-CoA. 3-Oxopropanoate + CoA + NAD+ <=> Acetyl-CoA + CO2 + NADH + H+ (R00705, EC 1.2.1.18, 1.2.1.27). Catalysed by malonate-semialdehyde dehydrogenase (acetylating) / methylmalonate-semialdehyde dehydrogenase: F504_2482, F504_4142, F504_4574.
* 3-Oxopropanoate <=> Acetyl-CoA. 3-Oxopropanoate + CoA + NADP+ <=> Acetyl-CoA + CO2 + NADPH + H+ (R00706, EC 1.2.1.18). Catalysed by malonate-semialdehyde dehydrogenase (acetylating) / methylmalonate-semialdehyde dehydrogenase: F504_2482, F504_4142, F504_4574.
* O-Phospho-L-homoserine <=> L-Threonine. O-Phospho-L-homoserine + H2O <=> L-Threonine + Orthophosphate (R01466, EC 4.2.3.1). Catalysed by threonine synthase: F504_1360.
* 5-Carboxymethyl-2-hydroxymuconate <=> 5-Carboxy-2-oxohept-3-enedioate (R04379, EC 5.3.3.10). Catalysed by 5-carboxymethyl-2-hydroxymuconate isomerase: F504_2377.
* 2,3-Dihydroxy-p-cumate <=> 2-Hydroxy-3-carboxy-6-oxo-7-methylocta-2,4-dienoate. 2,3-Dihydroxy-p-cumate + Oxygen <=> 2-Hydroxy-3-carboxy-6-oxo-7-methylocta-2,4-dienoate (R05248, EC 1.13.11.-). Catalysed by 2,3-dihydroxy-p-cumate/2,3-dihydroxybenzoate 3,4-dioxygenase: cmtC (F504_4329).
* 2-Hydroxy-3-carboxy-6-oxo-7-methylocta-2,4-dienoate <=> 2-Hydroxy-6-oxo-7-methylocta-2,4-dienoate. 2-Hydroxy-3-carboxy-6-oxo-7-methylocta-2,4-dienoate <=> 2-Hydroxy-6-oxo-7-methylocta-2,4-dienoate + CO2 (R05377, EC 4.1.1.-). Catalysed by HCOMODA/2-hydroxy-3-carboxy-muconic semialdehyde decarboxylase: F504_4328.
* 3-Aminopropanal <=> beta-Alanine. 3-Aminopropanal + NAD+ + H2O <=> beta-Alanine + NADH + H+ (R00904, EC 1.2.1.3). Catalysed by aldehyde dehydrogenase (NAD+): F504_1499, F504_2302.
* 8-Amino-7-(carboxyamino)nonanoate <=> Dethiobiotin. 8-Amino-7-(carboxyamino)nonanoate + ATP <=> Dethiobiotin + ADP + Orthophosphate (R12934, EC 6.3.3.3). Catalysed by dethiobiotin synthetase: F504_1524.
* CDP-4-dehydro-6-deoxy-D-glucose <=> CDP-4-dehydro-3,6-dideoxy-D-glucose. CDP-4-dehydro-3,6-dideoxy-D-glucose + NAD+ + H2O <=> CDP-4-dehydro-6-deoxy-D-glucose + NADH + H+ (R03391, EC 1.17.1.1). Catalysed by CDP-4-dehydro-6-deoxyglucose reductase, E3: F504_2393.
* CDP-4-dehydro-6-deoxy-D-glucose <=> CDP-4-dehydro-3,6-dideoxy-D-glucose. CDP-4-dehydro-3,6-dideoxy-D-glucose + NADP+ + H2O <=> CDP-4-dehydro-6-deoxy-D-glucose + NADPH + H+ (R03392, EC 1.17.1.1). Catalysed by CDP-4-dehydro-6-deoxyglucose reductase, E3: F504_2393.
* L-Histidine <=> Hercynine. L-Histidine + 3 S-Adenosyl-L-methionine + H+ <=> Hercynine + 3 S-Adenosyl-L-homocysteine (R01169, EC 2.1.1.44). Catalysed by L-histidine Nalpha-methyltransferase: F504_929.
* GlcNAc-pyrophosphoryldecaprenol + dTDP-L-rhamnose <=> Rhamnosyl-N-acetyl-glucosaminyl-decaprenyl diphosphate. dTDP-L-rhamnose + GlcNAc-pyrophosphoryldecaprenol <=> dTDP + Rhamnosyl-N-acetyl-glucosaminyl-decaprenyl diphosphate (R12077, EC 2.4.1.289). Catalysed by N-acetylglucosaminyl-diphospho-decaprenol L-rhamnosyltransferase: F504_703.
* 1D-myo-Inositol 3-phosphate <=> myo-Inositol. 1D-myo-Inositol 3-phosphate + H2O <=> myo-Inositol + Orthophosphate (R01187, EC 3.1.3.25). Catalysed by myo-inositol-1(or 4)-monophosphatase: F504_1187.
* N4-Acetylaminobutanal <=> 4-Acetamidobutanoate. N4-Acetylaminobutanal + NAD+ + H2O <=> 4-Acetamidobutanoate + NADH + H+ (R05050, EC 1.2.1.3). Catalysed by aldehyde dehydrogenase (NAD+): F504_1499, F504_2302.
* gamma-Glutamyl-gamma-aminobutyraldehyde <=> 4-(L-gamma-Glutamylamino)butanoate. gamma-Glutamyl-gamma-aminobutyraldehyde + NAD+ + H2O <=> 4-(L-gamma-Glutamylamino)butanoate + NADH + H+ (R07417, EC 1.2.1.99). Catalysed by 4-(gamma-glutamylamino)butanal dehydrogenase: F504_2063.
* gamma-Glutamyl-gamma-aminobutyraldehyde <=> 4-(L-gamma-Glutamylamino)butanoate. gamma-Glutamyl-gamma-aminobutyraldehyde + NADP+ + H2O <=> 4-(L-gamma-Glutamylamino)butanoate + NADPH + H+ (R07418, EC 1.2.1.99). Catalysed by 4-(gamma-glutamylamino)butanal dehydrogenase: F504_2063.
* L-Tyrosine <=> 3,4-Dihydroxy-L-phenylalanine. L-Tyrosine + Oxygen <=> 3,4-Dihydroxy-L-phenylalanine + H2O (R00731, EC 1.14.18.1). Catalysed by tyrosinase: F504_1861, F504_358.
* (S)-Malate <=> Pyruvate + CO2. (S)-Malate + NADP+ <=> Pyruvate + CO2 + NADPH + H+ (R00216, EC 1.1.1.40). Catalysed by malate dehydrogenase (oxaloacetate-decarboxylating)(NADP+): F504_1374, F504_2076, F504_2693.
* 2-Oxo-2,3-dihydrofuran-5-acetate <=> 3-Oxoadipate. 2-Oxo-2,3-dihydrofuran-5-acetate + H2O <=> 3-Oxoadipate (R02991, EC 3.1.1.24). Catalysed by 3-oxoadipate enol-lactonase: F504_2210, F504_319.
* 1-Acyl-sn-glycerol 3-phosphate <=> Phosphatidate. Phosphatidate + CoA <=> 1-Acyl-sn-glycerol 3-phosphate + Acyl-CoA (R02241, EC 2.3.1.51). Catalysed by 1-acyl-sn-glycerol-3-phosphate acyltransferase: F504_694.
* 2,5-Dioxopentanoate <=> 2-Oxoglutarate. 2,5-Dioxopentanoate + NADP+ + H2O <=> 2-Oxoglutarate + NADPH + H+ (R00264, EC 1.2.1.26, 1.2.1.3). Catalysed by aldehyde dehydrogenase (NAD+): F504_1499, F504_2302; 2,5-dioxopentanoate dehydrogenase: F504_4392.
* Prephenate <=> 3-(4-Hydroxyphenyl)pyruvate. Prephenate + NAD+ <=> 3-(4-Hydroxyphenyl)pyruvate + CO2 + NADH + H+ (R01728, EC 1.3.1.12). Catalysed by prephenate dehydrogenase: F504_883.
* Prephenate <=> L-Arogenate. Oxaloacetate + L-Arogenate <=> L-Aspartate + Prephenate (R01731, EC 2.6.1.57). Catalysed by aromatic-amino-acid transaminase: F504_975.
* Benzaldehyde <=> Benzoate. Benzaldehyde + NAD+ + H2O <=> Benzoate + NADH + H+ (R01419, EC 1.2.1.28). Catalysed by benzaldehyde dehydrogenase (NAD): F504_3669.
* L-Arogenate <=> L-Phenylalanine. L-Arogenate <=> L-Phenylalanine + H2O + CO2 (R00691, EC 4.2.1.51, 4.2.1.91). Catalysed by cyclohexadienyl dehydratase: F504_2454; chorismate mutase / prephenate dehydratase: F504_881.
* Nitrite <=> Ammonia. Ammonia + 3 NADP+ + 2 H2O <=> Nitrite + 3 NADPH + 3 H+ (R00789, EC 1.7.1.4). Catalysed by nitrite reductase [NAD(P)H] large subunit: F504_4716.
* Starch <=> D-Glucose 1-phosphate. Starch + Orthophosphate <=> Amylose + D-Glucose 1-phosphate (R02111, EC 2.4.1.1). Catalysed by 4-alpha-glucanotransferase: F504_3676.
* D-Glucose 1-phosphate <=> D-Glucose 6-phosphate (R08639, EC 5.4.2.2). Catalysed by phosphomannomutase / phosphoglucomutase: F504_707.
* Hexadecanoic acid <=> Palmitoyl-CoA. ATP + Hexadecanoic acid + CoA <=> AMP + Palmitoyl-CoA + Diphosphate (R01280, EC 6.2.1.3). Catalysed by long-chain-fatty-acid---CoA ligase: F504_2785, F504_71.
* Ubiquinone + NADH + H+ => Ubiquinol + NAD+. Ubiquinone + NADH + H+ + 4 H+ <=> Ubiquinol + NAD+ + 4 H+ (R11945, EC 7.1.1.2). Catalysed by NADH-quinone oxidoreductase subunit A: F504_2016; NADH-quinone oxidoreductase subunit B: F504_2015; NADH-quinone oxidoreductase subunit C: F504_2014; NADH-quinone oxidoreductase subunit D: F504_2013; NADH-quinone oxidoreductase subunit E: F504_2012; NADH-quinone oxidoreductase subunit F: F504_1368, F504_2011; NADH-quinone oxidoreductase subunit G: F504_2010; NADH-quinone oxidoreductase subunit H: F504_2009; NADH-quinone oxidoreductase subunit I: F504_2008; NADH-quinone oxidoreductase subunit J: F504_2007; NADH-quinone oxidoreductase subunit K: F504_2006; NADH-quinone oxidoreductase subunit L: F504_2005; NADH-quinone oxidoreductase subunit M: F504_2004; NADH-quinone oxidoreductase subunit N: F504_2003.
* D-Ribose 5-phosphate <=> 5-Phospho-alpha-D-ribose 1-diphosphate. ATP + D-Ribose 5-phosphate <=> AMP + 5-Phospho-alpha-D-ribose 1-diphosphate (R01049, EC 2.7.6.1). Catalysed by ribose-phosphate pyrophosphokinase: F504_217, F504_416.
* Thiosulfate <=> Sulfate. Thiosulfate + 5 H2O + 8 Ferricytochrome c <=> 2 Sulfate + 8 Ferrocytochrome c + 10 H+ (R10151). Catalysed by L-cysteine S-thiosulfotransferase: soxA (F504_3297); L-cysteine S-thiosulfotransferase: soxX (F504_3296); S-sulfosulfanyl-L-cysteine sulfohydrolase: soxB (F504_3294); sulfur-oxidizing protein SoxY: soxY (F504_3300); sulfur-oxidizing protein SoxZ: soxZ (F504_3299).
* Hydrogen sulfide <=> Sulfur. Hydrogen sulfide + 2 Ferricytochrome c <=> Sulfur + 2 Ferrocytochrome c + 2 H+ (R09499, EC 1.8.2.3). Catalysed by sulfide dehydrogenase [flavocytochrome c] flavoprotein chain: F504_3303; cytochrome subunit of sulfide dehydrogenase: F504_3304.
* 2-Oxoadipate <=> Glutaryl-CoA. 2-Oxoadipate + CoA + NAD+ <=> Glutaryl-CoA + CO2 + NADH + H+ (R01933, EC 1.2.1.-). Catalysed by dihydrolipoyl dehydrogenase: F504_1300, F504_1737; 2-oxoglutarate dehydrogenase E2 component (dihydrolipoamide succinyltransferase): F504_1299.
* 3-Dehydroshikimate <=> 3,4-Dihydroxybenzoate. 3-Dehydroshikimate <=> 3,4-Dihydroxybenzoate + H2O (R01627, EC 4.2.1.118). Catalysed by 3-dehydroshikimate dehydratase: F504_4866.
* Cadaverine <=> N-Hydroxycadaverine. Cadaverine + FADH2 + Oxygen <=> N-Hydroxycadaverine + FAD + H2O (R13598, EC 1.14.13.-). Catalysed by putrescine/cadaverine/1,3-diaminopropane N-hydroxylase: F504_1572.
* Malonyl-[acyl-carrier protein] + Hexadecanoyl-[acp] <=> 3-Oxostearoyl-[acp]. Hexadecanoyl-[acp] + Malonyl-[acyl-carrier protein] <=> 3-Oxostearoyl-[acp] + Acyl-carrier protein + CO2 (R07762, EC 2.3.1.179, 2.3.1.41). Catalysed by 3-oxoacyl-[acyl-carrier-protein] synthase I: F504_3971, F504_3975, F504_450; 3-oxoacyl-[acyl-carrier-protein] synthase II: F504_1022, F504_3974.
* 3-Oxostearoyl-[acp] <=> (3R)-3-Hydroxyoctadecanoyl-[acyl-carrier protein]. 3-Oxostearoyl-[acp] + NADPH + H+ <=> (3R)-3-Hydroxyoctadecanoyl-[acyl-carrier protein] + NADP+ (R07763, EC 1.1.1.100). Catalysed by 3-oxoacyl-[acyl-carrier protein] reductase: F504_1020, F504_2143, F504_2303, F504_3747, F504_3973, F504_459.
* (3R)-3-Hydroxyoctadecanoyl-[acyl-carrier protein] <=> (2E)-Octadecenoyl-[acp]. (3R)-3-Hydroxyoctadecanoyl-[acyl-carrier protein] <=> (2E)-Octadecenoyl-[acp] + H2O (R07764, EC 2.3.1.-, 4.2.1.-). Catalysed by 3-hydroxyacyl-[acyl-carrier-protein] dehydratase: F504_1462.
* (2E)-Octadecenoyl-[acp] <=> Octadecanoyl-[acyl-carrier protein]. (2E)-Octadecenoyl-[acp] + NADH + H+ <=> Octadecanoyl-[acyl-carrier protein] + NAD+ (R07765, EC 1.3.1.9). Catalysed by enoyl-[acyl-carrier protein] reductase I: F504_1199.
* Retinol <=> Retinal. Retinol + NAD+ <=> Retinal + NADH + H+ (R02124, EC 1.1.1.1). Catalysed by S-(hydroxymethyl)glutathione dehydrogenase / alcohol dehydrogenase: F504_619; alcohol dehydrogenase, propanol-preferring: F504_1857, F504_3153.
* CoA <=> Acyl-carrier protein. CoA + Apo-[acyl-carrier protein] <=> Adenosine 3',5'-bisphosphate + Acyl-carrier protein (R01625, EC 2.7.8.7, 2.7.8.-). Catalysed by holo-[acyl-carrier protein] synthase: F504_1035; 4'-phosphopantetheinyl transferase: F504_3607.
* Acetoacetyl-CoA <=> Acetoacetate. Succinyl-CoA + Acetoacetate <=> Succinate + Acetoacetyl-CoA (R00410, EC 2.8.3.5). Catalysed by 3-oxoacid CoA-transferase subunit A: F504_1781; 3-oxoacid CoA-transferase subunit B: F504_1780.
* Acetoacetyl-CoA <=> (S)-3-Hydroxybutanoyl-CoA. (S)-3-Hydroxybutanoyl-CoA + NADP+ <=> Acetoacetyl-CoA + NADPH + H+ (R01976, EC 1.1.1.157). Catalysed by 3-hydroxybutyryl-CoA dehydrogenase: F504_1964, F504_261.
* (R)-3-Hydroxybutanoyl-CoA <=> Poly-beta-hydroxybutyrate. n (R)-3-Hydroxybutanoyl-CoA <=> Poly-beta-hydroxybutyrate + n CoA (R04254, EC 2.3.1.304). Catalysed by poly[(R)-3-hydroxyalkanoate] polymerase subunit PhaC: F504_1705.
* Poly-beta-hydroxybutyrate <=> (R)-3-((R)-3-Hydroxybutanoyloxy)butanoate. Poly-beta-hydroxybutyrate + H2O <=> Poly[(R)-3-hydroxybutanoate]x + (R)-3-((R)-3-Hydroxybutanoyloxy)butanoate (R05118, EC 3.1.1.75). Catalysed by poly(3-hydroxybutyrate) depolymerase: F504_973.
* (R)-3-((R)-3-Hydroxybutanoyloxy)butanoate <=> (R)-3-Hydroxybutanoate. (R)-3-((R)-3-Hydroxybutanoyloxy)butanoate + H2O <=> 2 (R)-3-Hydroxybutanoate (R00048, EC 3.1.1.22). Catalysed by hydroxybutyrate-dimer hydrolase: F504_1366.
* 3-Oxopropanoate <=> beta-Alanine. L-Alanine + 3-Oxopropanoate <=> Pyruvate + beta-Alanine (R00907, EC 2.6.1.18). Catalysed by beta-alanine--pyruvate transaminase: F504_4141.
* 3-Oxopropanoate <=> beta-Alanine. beta-Alanine + 2-Oxoglutarate <=> 3-Oxopropanoate + L-Glutamate (R00908, EC 2.6.1.19). Catalysed by 4-aminobutyrate aminotransferase: F504_33.
* Propanoyl-CoA <=> 2-Methylacetoacetyl-CoA. Propanoyl-CoA + Acetyl-CoA <=> CoA + 2-Methylacetoacetyl-CoA (R00927, EC 2.3.1.16). Catalysed by acetyl-CoA acyltransferase: F504_503.
* Propanoyl-CoA <=> Enzyme N6-(S-propyldihydrolipoyl)lysine. Propanoyl-CoA + Enzyme N6-(dihydrolipoyl)lysine <=> CoA + Enzyme N6-(S-propyldihydrolipoyl)lysine (R10998, EC 2.3.1.168). Catalysed by 2-oxoisovalerate dehydrogenase E2 component (dihydrolipoyl transacylase): F504_1590.
* 2,5-Dichloro-4-oxohex-2-enedioate <=> 2,5-Dichloro-carboxymethylenebut-2-en-4-olide. 2,5-Dichloro-carboxymethylenebut-2-en-4-olide + H2O <=> 2,5-Dichloro-4-oxohex-2-enedioate (R06835, EC 3.1.1.45). Catalysed by carboxymethylenebutenolidase: F504_2188, F504_4803.
* L-Glutamate <=> L-Glutamine. L-Glutamine + H2O <=> L-Glutamate + Ammonia (R00256, EC 3.5.1.2, 6.3.5.5). Catalysed by glutaminase: F504_4640; carbamoyl-phosphate synthase large subunit: F504_1842; carbamoyl-phosphate synthase small subunit: F504_1844.
* L-Glutamate <=> D-Glutamate (R00260, EC 5.1.1.3). Catalysed by glutamate racemase: F504_1902.
* 2-Oxoglutarate <=> L-Glutamate. 2 L-Glutamate + NADP+ <=> L-Glutamine + 2-Oxoglutarate + NADPH + H+ (R00114, EC 1.4.1.13). Catalysed by glutamate synthase (NADPH) large chain: F504_2932; glutamate synthase (NADPH) small chain: F504_2931.
* L-Glutamate <=> (S)-1-Pyrroline-5-carboxylate. (S)-1-Pyrroline-5-carboxylate + NAD+ + 2 H2O <=> L-Glutamate + NADH + H+ (R00707, EC 1.2.1.88). Catalysed by RHH-type transcriptional regulator, proline utilization regulon repressor / proline dehydrogenase / delta 1-pyrroline-5-carboxylate dehydrogenase: F504_3348.
* 2-Oxoglutarate <=> L-Glutamate. L-Glutamate + NAD+ + H2O <=> 2-Oxoglutarate + Ammonia + NADH + H+ (R00243, EC 1.4.1.3). Catalysed by glutamate dehydrogenase (NAD(P)+): F504_508.
* Glyoxylate <=> 2-Hydroxy-3-oxopropanoate. 2 Glyoxylate <=> 2-Hydroxy-3-oxopropanoate + CO2 (R00013, EC 4.1.1.47). Catalysed by tartronate-semialdehyde synthase: F504_3326.
* Glyoxylate <=> Glycolate. Glycolate + NADP+ <=> Glyoxylate + NADPH + H+ (R00465, EC 1.1.1.79). Catalysed by glyoxylate/hydroxypyruvate/2-ketogluconate reductase: F504_1001, F504_4257; glyoxylate/hydroxypyruvate reductase: F504_278.
* (4R)-4-Hydroxy-2-oxoglutarate <=> L-erythro-4-Hydroxyglutamate. L-erythro-4-Hydroxyglutamate + 2-Oxoglutarate <=> (4R)-4-Hydroxy-2-oxoglutarate + L-Glutamate (R05052, EC 2.6.1.1). Catalysed by aspartate aminotransferase: F504_1067, F504_4259, F504_4728.
* L-erythro-4-Hydroxyglutamate <=> L-1-Pyrroline-3-hydroxy-5-carboxylate. L-1-Pyrroline-3-hydroxy-5-carboxylate + NAD+ + 2 H2O <=> L-erythro-4-Hydroxyglutamate + NADH + H+ (R04444, EC 1.2.1.88). Catalysed by RHH-type transcriptional regulator, proline utilization regulon repressor / proline dehydrogenase / delta 1-pyrroline-5-carboxylate dehydrogenase: F504_3348.
* L-erythro-4-Hydroxyglutamate <=> L-1-Pyrroline-3-hydroxy-5-carboxylate. L-1-Pyrroline-3-hydroxy-5-carboxylate + NADP+ + 2 H2O <=> L-erythro-4-Hydroxyglutamate + NADPH + H+ (R04445, EC 1.2.1.88). Catalysed by RHH-type transcriptional regulator, proline utilization regulon repressor / proline dehydrogenase / delta 1-pyrroline-5-carboxylate dehydrogenase: F504_3348.
* L-erythro-4-Hydroxyglutamate <=> L-4-Hydroxyglutamate semialdehyde. L-erythro-4-Hydroxyglutamate + NADH + H+ <=> L-4-Hydroxyglutamate semialdehyde + NAD+ + H2O (R05051, EC 1.2.1.88). Catalysed by RHH-type transcriptional regulator, proline utilization regulon repressor / proline dehydrogenase / delta 1-pyrroline-5-carboxylate dehydrogenase: F504_3348.
* (4R)-4-Hydroxy-2-oxoglutarate <=> L-erythro-4-Hydroxyglutamate. D-Aspartate + (4R)-4-Hydroxy-2-oxoglutarate <=> Oxaloacetate + L-erythro-4-Hydroxyglutamate (R05053, EC 2.6.1.21). Catalysed by D-alanine transaminase: F504_4504.
* Glyoxylate <=> Glycolate. Glycolate + Acceptor <=> Glyoxylate + Reduced acceptor (R00476, EC 1.1.99.14). Catalysed by glycolate dehydrogenase FAD-linked subunit: F504_2568; glycolate dehydrogenase FAD-binding subunit: F504_2569; glycolate dehydrogenase iron-sulfur subunit: F504_2570.
* Hydroxypyruvate <=> 2-Hydroxy-3-oxopropanoate (R01394, EC 5.3.1.22). Catalysed by hydroxypyruvate isomerase: F504_3327.
* Glycine <=> L-2-Amino-3-oxobutanoic acid. Acetyl-CoA + Glycine <=> CoA + L-2-Amino-3-oxobutanoic acid (R00371, EC 2.3.1.29). Catalysed by glycine C-acetyltransferase: F504_4244.
* Glycine <=> L-Threonine. L-Threonine <=> Glycine + Acetaldehyde (R00751, EC 4.1.2.48). Catalysed by threonine aldolase: F504_4076, F504_830.
* alpha-Aminopropiononitrile <=> Alanine. alpha-Aminopropiononitrile + 2 H2O <=> Alanine + Ammonia (R03542, EC 3.5.5.1). Catalysed by nitrilase: F504_1566.
* gamma-Amino-gamma-cyanobutanoate <=> Glutamate. gamma-Amino-gamma-cyanobutanoate + 2 H2O <=> Glutamate + Ammonia (R01887, EC 3.5.5.1). Catalysed by nitrilase: F504_1566.
* L-Aspartate <=> D-Aspartate (R00491, EC 5.1.1.13). Catalysed by aspartate racemase: F504_227.
* Pyruvate <=> (S)-Lactate. (S)-Lactate + 2 Ferricytochrome c <=> Pyruvate + 2 Ferrocytochrome c + 2 H+ (R00196, EC 1.1.2.3). Catalysed by L-lactate dehydrogenase (cytochrome): F504_1373.
* Acetate <=> Acetyl adenylate. ATP + Acetate <=> Diphosphate + Acetyl adenylate (R00316, EC 6.2.1.1). Catalysed by acetyl-CoA synthetase: F504_1898, F504_4573, F504_4761.
* Acetyl adenylate <=> Acetyl-CoA. Acetyl adenylate + CoA <=> AMP + Acetyl-CoA (R00236, EC 6.2.1.1). Catalysed by acetyl-CoA synthetase: F504_1898, F504_4573, F504_4761.
* Acetaldehyde <=> Acetate. Acetaldehyde + NAD+ + H2O <=> Acetate + NADH + H+ (R00710, EC 1.2.1.3). Catalysed by aldehyde dehydrogenase (NAD+): F504_1499, F504_2302.
* Acetaldehyde <=> Acetate. Acetaldehyde + NADP+ + H2O <=> Acetate + NADPH + H+ (R00711, EC 1.2.1.-). Catalysed by aldehyde dehydrogenase: F504_3151.
* (S)-Lactate <=> Lactoyl-CoA. Lactoyl-CoA + Propanoate <=> (S)-Lactate + Propanoyl-CoA (R01449, EC 2.8.3.1). Catalysed by propionate CoA-transferase: F504_497.
* Pyruvate <=> (R)-Lactate. (R)-Lactate + 2 Ferricytochrome c <=> Pyruvate + 2 Ferrocytochrome c + 2 H+ (R00197, EC 1.1.2.4). Catalysed by D-lactate dehydrogenase (cytochrome): F504_2566.
* Acetyl phosphate <=> Acetate. Acetyl phosphate + H2O <=> Acetate + Orthophosphate (R00317, EC 3.6.1.7). Catalysed by acylphosphatase: F504_236, F504_3421.

This pathway is Metabolic pathways - Ralstonia pseudosolanacearum FQY_4.
KEGG pathway rse01100
